Carbon fixation pathways in prokaryotes in Synechococcus sp. (strain ATCC 27144 / PCC 6301 / SAUG 1402/1)
Subsystem of Path2Models BMID000000140495, a genome-scale metabolic model of Synechococcus sp. (strain ATCC 27144 / PCC 6301 / SAUG 1402/1). It holds 20 reactions and 33 genes.
The model assigns no subsystems; reactions are grouped by the KEGG pathway of their KEGG reaction, so a group may be only a fragment of its pathway. Arrows are two-way because the pipeline did not curate directions.

1. isocitrate hydro-lyase (cis-aconitate-forming), EC 4.2.1.3
   H2O + cis-aconitate(3-) <=> isocitrate(3-)  (intracellular)
   Genes: syc0637_d

2. Isocitrate:NADP+ oxidoreductase (decarboxylating), EC 1.1.1.42
   CO(2) + 2-oxoglutarate + NADPH <=> NADP(+) + isocitrate(3-)  (intracellular)
   Genes: syc2372_d

3. 5,10-methylenetetrahydrofolate:NADP+ oxidoreductase, EC 1.5.1.5
   (6R)-5,10-methylenetetrahydrofolate + NADP(+) <=> (6R)-5,10-methenyltetrahydrofolate + NADPH  (intracellular)
   Genes: syc0759_d or MetaCyc_GCDQ_772_MONOMER

4. 5,10-Methenyltetrahydrofolate 5-hydrolase (decyclizing), EC 3.5.4.9, 6.3.4.3
   H2O + (6R)-5,10-methenyltetrahydrofolate <=> H(+) + 10-formyltetrahydrofolate(2-)  (intracellular)
   Genes: syc0759_d or MetaCyc_GCDQ_772_MONOMER

5. Formate:tetrahydrofolate ligase (ADP-forming), EC 3.5.4.9, 6.3.4.3
   ATP + formate + (6S)-5,6,7,8-tetrahydrofolate <=> 10-formyltetrahydrofolate(2-) + ADP + phosphate  (intracellular)
   Genes: syc0584_d or syc0935_d or syc1119_c or MetaCyc_GCDQ_772_MONOMER

6. 3-hydroxypropionate:NADP+ oxidoreductase, EC 1.1.1.-, 1.1.1.298
   H(+) + 3-oxopropanoate + NADPH <=> NADP(+) + 3-hydroxypropanoate  (intracellular)
   Genes: MetaCyc_GCDQ_55_MONOMER

7. citrate hydro-lyase (cis-aconitate-forming), EC 4.2.1.3, 4.2.1.4
   H2O + cis-aconitate(3-) <=> citrate  (intracellular)
   Genes: syc0637_d or MetaCyc_GCDQ_649_MONOMER

8. acetyl-CoA:oxaloacetate C-acetyltransferase [(pro-S)-carboxymethyl-forming, ADP-phosphorylating], EC 2.3.3.8, 4.1.3.6
   CoA + citrate + ATP <=> acetyl-CoA(4-) + oxaloacetate + ADP + phosphate  (intracellular)
   Genes: syc0912_d

9. Acetate:CoA ligase (AMP-forming), EC 6.2.1.1
   diphosphate(3-) + AMP + acetyl-CoA(4-) <=> CoA + acetate + ATP  (intracellular)
   Genes: syc0203_c or MetaCyc_GCDQ_209_MONOMER

10. ATP:acetate phosphotransferase, EC 2.7.2.1, 2.7.2.15
   acetyl phosphate(2-) + ADP <=> acetate + ATP  (intracellular)
   Genes: syc2014_d or MetaCyc_GCDQ_2068_MONOMER

11. Acetyl-CoA:carbon-dioxide ligase (ADP-forming), EC 6.4.1.2
   H(+) + malonyl-CoA(5-) + ADP + phosphate <=> acetyl-CoA(4-) + ATP + bicarbonate  (intracellular)
   Genes: syc0052_d or syc0177_c or syc1546_d or syc2139_c

12. pyruvate:ferredoxin 2-oxidoreductase (CoA-acetylating), EC 1.2.7.-, 1.2.7.1
   H(+) + CO(2) + reduced ferredoxin + acetyl-CoA(4-) <=> CoA + oxidized ferredoxin + pyruvate  (intracellular)
   Genes: syc0352_d or syc0481_c or syc1362_d or syc2150_c or syc1721_c

13. 2-oxoglutarate:ferredoxin oxidoreductase (decarboxylating), EC 1.2.7.3
   2 H(+) + CO(2) + 2 reduced ferredoxin + succinyl-CoA(5-) <=> CoA + 2 oxidized ferredoxin + 2-oxoglutarate  (intracellular)
   Genes: syc0352_d

14. ATP:pyruvate,water phosphotransferase, EC 2.7.9.2
   H2O + pyruvate + ATP <=> 2 H(+) + AMP + phosphoenolpyruvate + phosphate  (intracellular)
   Genes: syc0756_d or syc1406_d or MetaCyc_GCDQ_769_MONOMER

15. phosphate:oxaloacetate carboxy-lyase (adding phosphate;phosphoenolpyruvate-forming), EC 4.1.1.31
   H(+) + oxaloacetate + phosphate <=> CO(2) + H2O + phosphoenolpyruvate  (intracellular)
   Genes: syc1846_d

16. acetyl-CoA:phosphate acetyltransferase, EC 2.3.1.8
   CoA + acetyl phosphate(2-) <=> acetyl-CoA(4-) + phosphate  (intracellular)

17. (S)-malate:NAD+ oxidoreductase, EC 1.1.1.299, 1.1.1.37, 1.1.1.38
   H(+) + NADH(2-) + oxaloacetate <=> NAD(+) + (S)-malate  (intracellular)

18. (S)-malate hydro-lyase (fumarate-forming), EC 4.2.1.2
   H2O + fumarate(2-) <=> (S)-malate  (intracellular)
   Genes: syc0538_d or MetaCyc_GCDQ_547_MONOMER

19. 5-methyltetrahydrofolate:NAD+ oxidoreductase, EC 1.5.1.20
   H(+) + NADH(2-) + (6R)-5,10-methylenetetrahydrofolate <=> 5-methyltetrahydrofolate(2-) + NAD(+)  (intracellular)
   Genes: MetaCyc_GCDQ_250_MONOMER

20. Succinate:(acceptor) oxidoreductase, EC 1.3.5.1, 1.3.99.1
   H(+) + succinate(2-) + FAD <=> H(+) + FADH2 + fumarate(2-)  (intracellular)
   Genes: syc0884_d or syc1199_d or syc2519_d

Genes: syc0203_c, MetaCyc_GCDQ_209_MONOMER, syc0538_d, MetaCyc_GCDQ_547_MONOMER, syc0637_d, MetaCyc_GCDQ_649_MONOMER, syc2014_d, MetaCyc_GCDQ_2068_MONOMER, syc2372_d, syc1846_d, syc0756_d, syc1406_d, MetaCyc_GCDQ_769_MONOMER, syc0052_d, syc0177_c, syc1546_d, syc2139_c, syc0884_d, syc1199_d, syc2519_d, syc0759_d, MetaCyc_GCDQ_772_MONOMER, syc0584_d, syc0935_d, syc1119_c, syc0352_d, syc0481_c, syc1362_d, syc2150_c, syc1721_c, syc0912_d, MetaCyc_GCDQ_250_MONOMER, MetaCyc_GCDQ_55_MONOMER